Caccovivens_sp944383685_corn_gapFilled_adapted (ParkinsonLab/Chicken_microbiome): 3-chlorocatechol degradation I (ortho)
Organism: an organism or community that the file does not name
3 reactions and 1 gene.

reaction | equation | compartment | EC | gene rule | PMID
3-oxoadipate:NAD+ oxidoreductase | H+ + NADH + Maleylacetate -> NAD + 3-Oxoadipate | cytosol | 1.3.1.32 | k141_49_1966_542 | -
3-oxoadipate:NADP+ oxidoreductase | H+ + NADPH + Maleylacetate -> NADP + 3-Oxoadipate | cytosol | 1.3.1.32 | k141_49_1966_542 | -
maleylacetate reductase | H+ + NADH + 5-Methylmaleylacetate -> NAD + 2-Methyl-3-oxoadipate | cytosol | 1.3.1.32 | k141_49_1966_542 | -